Anaplerotic Reactions in an organism or community that the file does not name
Subsystem of target_model_Cluster34_linaridin_t1pks (kaist-sbml/gem), a genome-scale metabolic model of an organism or community that the file does not name. It holds 8 reactions and 9 genes.

- Isocitrate → Glyoxylate + Succinate in the cytoplasm. Isocitrate lyase (EC 4.1.3.1), encoded by SAP1_RS10780.
- Glyoxylate + H2O + Acetyl-CoA → H+ + Coenzyme A + L-Malate in the cytoplasm. malate synthase (EC 2.3.3.9), encoded by SAP1_RS10785 or SAP1_RS10565.
- L-Malate + Nicotinamide adenine dinucleotide → Pyruvate + Nicotinamide adenine dinucleotide - reduced + CO2 in the cytoplasm. malic enzyme (NAD) (EC 1.1.1.38, 1.1.1.39), encoded by SAP1_RS26510 or SAP1_RS15545.
- L-Malate + Nicotinamide adenine dinucleotide phosphate → Nicotinamide adenine dinucleotide phosphate - reduced + CO2 + Pyruvate in the cytoplasm. malic enzyme (NADP) (EC 1.1.1.40), encoded by SAP1_RS26510 or SAP1_RS15545.
- Diphosphate + H2O → H+ + 2 Phosphate in the cytoplasm. inorganic diphosphatase (EC 3.6.1.1), encoded by SAP1_RS24150.
- Diphosphate [cytoplasm] + H2O [cytoplasm] → H+ [extracellular] + 2 Phosphate [cytoplasm]. inorganic diphosphatase (one proton translocation) (EC 3.6.1.1), encoded by SAP1_RS23915.
- GTP + Oxaloacetate → GDP + Phosphoenolpyruvate + CO2 in the cytoplasm. phosphoenolpyruvate carboxykinase (GTP), encoded by SAP1_RS17075.
- H2O + Phosphoenolpyruvate + CO2 → H+ + Oxaloacetate + Phosphate in the cytoplasm. phosphoenolpyruvate carboxylase (EC 4.1.1.31), encoded by SAP1_RS18490.

Genes: SAP1_RS10780, SAP1_RS10785, SAP1_RS10565, SAP1_RS26510, SAP1_RS15545, SAP1_RS17075, SAP1_RS24150, SAP1_RS23915, SAP1_RS18490